PWY-8328 in an organism or community that the file does not name
Subsystem of GCA_001025215.1 (dienerlab/2026_strain_course), a genome-scale metabolic model of an organism or community that the file does not name. It holds 3 reactions.

- ATP + CoA + Acetate → PPi + H+ + AMP + Acetyl-CoA in the cytosol. Acetate:CoA ligase (AMP-forming) (EC 6.2.1.1), no gene assigned.
- ATP + Acetate → PPi + Acetyl adenylate in the cytosol. ATP:acetate adenylyltransferase (EC 6.2.1.1), no gene assigned.
- CoA + Acetyl adenylate → H+ + AMP + Acetyl-CoA in the cytosol. acetyl adenylate:CoA acetyltransferase (EC 6.2.1.1), no gene assigned.